Transport in an organism or community that the file does not name
Subsystem of iNRG857_1313 (pascalaldo/bigg_models_data), a genome-scale metabolic model of an organism or community that the file does not name. It holds 27 reactions and 25 genes.
The model file names no subsystems; reactions are grouped by the subsystem or pathway that their identifiers have in BiGG, VMH, KEGG or MetaCyc, so a group may be only a fragment of its pathway.

1. adenosine transport in via proton symport, reversible (periplasm)
   Adenosine [periplasm] + H+ [periplasm] ⇌ Adenosine [cytosol] + H+ [cytosol]
   Genes: NRG857_12060

2. D-lactate transport via diffusion (extracellular to periplasm)
   D-Lactate [extracellular space] ⇌ D-Lactate [periplasm]
   Genes: NRG857_01310 or NRG857_04245 or NRG857_06915 or NRG857_11240

3. D-lactate transport via proton symport (periplasm)
   H+ [periplasm] + D-Lactate [periplasm] ⇌ H+ [cytosol] + D-Lactate [cytosol]
   Genes: NRG857_14725

4. DsbA protein reoxidation reaction (aerobic)
   periplasmic protein disulfide isomerase I (reduced) [periplasm] + Ubiquinone-8 [cytosol] → periplasmic protein disulfide isomerase I (oxidized) [periplasm] + Ubiquinol-8 [cytosol]
   Genes: NRG857_19245 and NRG857_06050

5. DsbA protein reoxidation reaction (anaerobic)
   periplasmic protein disulfide isomerase I (reduced) [periplasm] + Menaquinone 8 [cytosol] → periplasmic protein disulfide isomerase I (oxidized) [periplasm] + Menaquinol 8 [cytosol]
   Genes: NRG857_19245 and NRG857_06050

6. D-glucose transport via diffusion (extracellular to periplasm) irreversible
   D-Glucose [extracellular space] → D-Glucose [periplasm]
   Genes: NRG857_20175

7. inosine transport in via proton symport, reversible (periplasm)
   H+ [periplasm] + Inosine [periplasm] ⇌ H+ [cytosol] + Inosine [cytosol]
   Genes: NRG857_12060

8. L-lactate transport via diffusion (extracellular to periplasm)
   L-Lactate [extracellular space] ⇌ L-Lactate [periplasm]
   Genes: NRG857_04245 or NRG857_06915 or NRG857_11240 or NRG857_01310

9. L-lactate reversible transport via proton symport (periplasm)
   H+ [periplasm] + L-Lactate [periplasm] ⇌ H+ [cytosol] + L-Lactate [cytosol]
   Genes: NRG857_14725

10. Enterobactin secretion
   Enterochelin [periplasm] + H+ [periplasm] → Enterochelin [extracellular space] + H+ [cytosol]
   Genes: NRG857_15110

11. Octadecenoate transport via proton symport
   H+ [periplasm] + octadecenoate (n-C18:1) [periplasm] → H+ [cytosol] + octadecenoate (n-C18:1) [cytosol]
   Genes: NRG857_11870

12. betaine (glycine betaine) transport in/out via proton symport
   Glycine betaine [periplasm] + H+ [periplasm] ⇌ Glycine betaine [cytosol] + H+ [cytosol]
   Genes: NRG857_20620

13. Hexadecanoate transport via proton symport
   H+ [periplasm] + Hexadecanoate (n-C16:0) [periplasm] → H+ [cytosol] + Hexadecanoate (n-C16:0) [cytosol]
   Genes: NRG857_11865

14. 1-deoxy-d-xyluose transport
   1-deoxy-D-xylulose [extracellular space] ⇌ 1-deoxy-D-xylulose [periplasm]
   Genes: NRG857_01310 or NRG857_06915 or NRG857_11240

15. Chitobiose transport via PTS
   Chitobiose [periplasm] + Phosphoenolpyruvate [cytosol] → chitobiose-6-phosphate [cytosol] + Pyruvate [cytosol]
   Genes: NRG857_08695 and NRG857_08705 and NRG857_08700 and NRG857_12110 and NRG857_12115 Closed in the default model.

16. Nicotinamide riboside transport
   N-Ribosylnicotinamide [periplasm] → N-Ribosylnicotinamide [cytosol]
   Genes: NRG857_03320

17. Octadecanoate transport via proton symport
   H+ [periplasm] + octadecanoate (n-C18:0) [periplasm] → H+ [cytosol] + octadecanoate (n-C18:0) [cytosol]
   Genes: NRG857_11870

18. L-gulonate transport
   L-gulonate [extracellular space] ⇌ L-gulonate [periplasm]
   Genes: NRG857_01310 or NRG857_06915 or NRG857_11240

19. Tetradecanoate transport via proton symport
   H+ [periplasm] + tetradecanoate (n-C14:0) [periplasm] → H+ [cytosol] + tetradecanoate (n-C14:0) [cytosol]
   Genes: NRG857_11875

20. Dodecanoate transport via proton symport
   Dodecanoate (n-C12:0) [periplasm] + H+ [periplasm] → Dodecanoate (n-C12:0) [cytosol] + H+ [cytosol]
   Genes: NRG857_11875

21. myo-inositol transport
   H+ [periplasm] + myo-Inositol [periplasm] → H+ [cytosol] + myo-Inositol [cytosol]

22. tricarballylate transport into periplasm
   tricarballylate [extracellular space] → tricarballylate [periplasm]

23. L-leucine transport in via sodium symport
   L-Leucine [periplasm] + Sodium [periplasm] ⇌ L-Leucine [cytosol] + Sodium [cytosol]
   Genes: NRG857_01880

24. S Propane 1 2 diol facilitated transport 2 periplasm
   (S)-Propane-1,2-diol [periplasm] ⇌ (S)-Propane-1,2-diol [cytosol]
   Genes: NRG857_10145

25. 4-hydroxy-L-threonine transport
   4-Hydroxy-L-threonine [extracellular space] ⇌ 4-Hydroxy-L-threonine [periplasm]
   Genes: NRG857_01310 or NRG857_06915 or NRG857_11240

26. agmatine/putrescine antiporter (periplasm)
   Agmatine [periplasm] + Putrescine [cytosol] ⇌ Agmatine [cytosol] + Putrescine [periplasm]
   Genes: NRG857_02590

27. cellobiose transport via PEP:Pyr PTS
   cellobiose [extracellular space] + Phosphoenolpyruvate [cytosol] → 6-Phospho-beta-D-glucosyl-(1,4)-D-glucose [cytosol] + Pyruvate [periplasm]
   Genes: NRG857_07585 or (NRG857_08695 and NRG857_07580)

Genes: NRG857_12060, NRG857_14725, NRG857_01310, NRG857_04245, NRG857_06915, NRG857_11240, NRG857_19245, NRG857_06050, NRG857_20175, NRG857_15110, NRG857_11870, NRG857_20620, NRG857_11865, NRG857_08695, NRG857_08705, NRG857_08700, NRG857_12110, NRG857_12115, NRG857_03320, NRG857_11875, NRG857_01880, NRG857_10145, NRG857_02590, NRG857_07585, NRG857_07580